Fatty acid elongation in Legionella longbeachae NSW150
Subsystem of KBase model GCF_000091785.1, a genome-scale metabolic model of Legionella longbeachae NSW150. It holds 17 reactions and 6 genes.
The model file names no subsystems; reactions are grouped by the subsystem or pathway that their identifiers have in BiGG, VMH, KEGG or MetaCyc, so a group may be only a fragment of its pathway.

reaction | equation | compartment | EC | gene rule | PMID
rxn03239_c0: (S)-3-Hydroxyhexadecanoyl-CoA:NAD+ oxidoreductase | NAD + (S)-3-Hydroxyhexadecanoyl-CoA <-> NADH + H+ + 3-Oxopalmitoyl-CoA | cytosol | 1.1.1.211, 1.1.1.35 | LLO_RS11835 and LLO_RS09265 | -
rxn02804_c0: myristoyl-CoA:acetylCoA C-myristoyltransferase | Acetyl-CoA + Myristoyl-CoA <-> CoA + 3-Oxopalmitoyl-CoA | cytosol | 2.3.1.155, 2.3.1.16 | LLO_RS05515 and LLO_RS11830 and LLO_RS09270 | -
rxn03248_c0: Hexanoyl-CoA:acetyl-CoA C-acyltransferase | Acetyl-CoA + Hexanoyl-CoA <-> CoA + 3-Oxooctanoyl-CoA | cytosol | 2.3.1.16 | LLO_RS05515 and LLO_RS11830 and LLO_RS09270 | -
rxn03246_c0: (S)-Hydroxyoctanoyl-CoA:NAD+ oxidoreductase | NAD + (S)-Hydroxyoctanoyl-CoA <-> NADH + H+ + 3-Oxooctanoyl-CoA | cytosol | 1.1.1.211, 1.1.1.35 | LLO_RS11835 and LLO_RS09265 | -
rxn03245_c0: (S)-Hydroxydecanoyl-CoA hydro-lyase | (S)-Hydroxydecanoyl-CoA <-> H2O + (2E)-Decenoyl-CoA | cytosol | 4.2.1.17, 4.2.1.74 | LLO_RS04580 and LLO_RS09265 | -
rxn02911_c0: (S)-3-Hydroxydodecanoyl-CoA hydro-lyase | (S)-3-Hydroxydodecanoyl-CoA <-> H2O + (2E)-Dodecenoyl-CoA | cytosol | 4.2.1.17, 4.2.1.74 | LLO_RS04580 and LLO_RS09265 | -
rxn06777_c0: (S)-3-Hydroxytetradecanoyl-CoA:NAD+ oxidoreductase | NAD + (S)-3-Hydroxytetradecanoyl-CoA <-> NADH + H+ + 3-Oxotetradecanoyl-CoA | cytosol | 1.1.1.211, 1.1.1.35 | LLO_RS11835 and LLO_RS09265 | -
rxn06510_c0: Lauroyl-CoA:acetyl-CoA C-acyltransferase | Acetyl-CoA + Lauroyl-CoA <-> CoA + 3-Oxotetradecanoyl-CoA | cytosol | 2.3.1.16 | LLO_RS05515 and LLO_RS11830 and LLO_RS09270 | -
rxn03240_c0: (S)-3-Hydroxyhexadecanoyl-CoA hydro-lyase | (S)-3-Hydroxyhexadecanoyl-CoA <-> H2O + (2E)-Hexadecenoyl-CoA | cytosol | 4.2.1.17, 4.2.1.74 | LLO_RS04580 and LLO_RS09265 | -
rxn03244_c0: (S)-Hydroxydecanoyl-CoA:NAD+ oxidoreductase | NAD + (S)-Hydroxydecanoyl-CoA <-> NADH + H+ + 3-Oxodecanoyl-CoA | cytosol | 1.1.1.211, 1.1.1.35 | LLO_RS11835 and LLO_RS09265 | -
rxn02680_c0: Octanoyl-CoA:acetyl-CoA C-acyltransferase | Acetyl-CoA + Octanoyl-CoA <-> CoA + 3-Oxodecanoyl-CoA | cytosol | 2.3.1.16 | LLO_RS05515 and LLO_RS11830 and LLO_RS09270 | -
rxn03247_c0: (S)-Hydroxyoctanoyl-CoA hydro-lyase | (S)-Hydroxyoctanoyl-CoA <-> H2O + (2E)-Octenoyl-CoA | cytosol | 4.2.1.17, 4.2.1.74 | LLO_RS04580 and LLO_RS09265 | -
rxn03243_c0: Decanoyl-CoA:acetyl-CoA C-acyltransferase | Acetyl-CoA + Decanoyl-CoA <-> CoA + 3-Oxododecanoyl-CoA | cytosol | 2.3.1.16 | LLO_RS05515 and LLO_RS11830 and LLO_RS09270 | -
rxn03242_c0: (S)-3-Hydroxydodecanoyl-CoA:NAD+ oxidoreductase | NAD + (S)-3-Hydroxydodecanoyl-CoA <-> NADH + H+ + 3-Oxododecanoyl-CoA | cytosol | 1.1.1.211, 1.1.1.35 | LLO_RS11835 and LLO_RS09265 | -
rxn03249_c0: (S)-Hydroxyhexanoyl-CoA:NAD+ oxidoreductase | NAD + (S)-Hydroxyhexanoyl-CoA <-> NADH + H+ + 3-Oxohexanoyl-CoA | cytosol | 1.1.1.211, 1.1.1.35 | LLO_RS11835 and LLO_RS09265 | -
rxn00874_c0: butanoyl-CoA:acetyl-CoA C-butanoyltransferase | Acetyl-CoA + Butyryl-CoA <-> CoA + 3-Oxohexanoyl-CoA | cytosol | 2.3.1.16, 2.3.1.9 | (LLO_RS05515 and LLO_RS11830 and LLO_RS09270) or (LLO_RS05515 and LLO_RS11830 and LLO_RS09270) | -
rxn03241_c0: (S)-3-Hydroxytetradecanoyl-CoA hydro-lyase | (S)-3-Hydroxytetradecanoyl-CoA <-> H2O + (2E)-Tetradecenoyl-CoA | cytosol | 4.2.1.17, 4.2.1.74 | LLO_RS04580 and LLO_RS09265 | -

Genes: LLO_RS11835, LLO_RS09265, LLO_RS05515, LLO_RS11830, LLO_RS09270, LLO_RS04580